CA1 (SystemsBioinformatics/pub-data): Aromatic Compound degradation
Organism: an organism or community that the file does not name
14 reactions and 8 genes.
The model file names no subsystems; reactions are grouped by the subsystem or pathway that their identifiers have in BiGG, VMH, KEGG or MetaCyc, so a group may be only a fragment of its pathway.

reaction | equation | compartment | EC | gene rule | PMID
Benzyl alcohol dehydrogenase | NAD+ + Benzyl alcohol <=> H+ + NADH + Benzaldehyde | cytosol | 1.1.1.90 | - | -
Benzaldehyde dehydrogenase | H2O + NAD+ + Benzaldehyde => 2 H+ + NADH + Benzoate | cytosol | 1.2.1.29 | BP0919 | -
Benzoate CoA ligase | ATP + 4 H+ + CoA + Benzoate => AMP + Diphosphate + Benzoyl-CoA | cytosol | 6.2.1.25 | BP0311 | -
Benzoylsuccinyl-CoA thiolase | 4 H+ + CoA + O-Succinylbenzoyl-CoA <=> Succinyl-CoA + Benzoyl-CoA | cytosol | - | - | -
Succinyl:benzoate CoA transferase | 4 H+ + Succinyl-CoA + Benzoate <=> Succinate + Benzoyl-CoA | cytosol | - | BP2977 | -
Benzylsuccinate CoA-transferase | Succinyl-CoA + Benzylsuccinate <=> Succinate + Benzylsuccinyl-CoA | cytosol | 2.8.3.15 | BP0438 and BP0642 | -
Benzylsuccinyl-CoA dehydrogenase | FAD + Benzylsuccinyl-CoA <=> FADH2 + E-Phenylitaconyl-CoA | cytosol | - | - | -
Phenylitaconyl-CoA hydratase | H2O + E-Phenylitaconyl-CoA <=> (Hydroxymethylphenyl)succinyl-CoA | cytosol | 4.2.1.- | BP3706 | -
2-[hydroxy(phenyl)methyl]-succinyl-CoA dehydrogenase | NAD+ + (Hydroxymethylphenyl)succinyl-CoA <=> H+ + NADH + O-Succinylbenzoyl-CoA | cytosol | - | BP2554 | -
Succinyl:4-hydroxybenzoate CoA transferase | Succinyl-CoA + 4-Hydroxybenzoate <=> Succinate + 4 hydroxybenoyl CoA | cytosol | - | BP2977 | -
4-hydroxybenzoylCoA reducatse | 6 H+ + 4 hydroxybenoyl CoA + Ferredoxin (reduced form 4:2) => H2O + Benzoyl-CoA + Ferredoxin (oxidized form 4:2) | cytosol | - | BP0684A | -
Benzylsuccinate synthase | Fumarate + Toluene <=> Benzylsuccinate | cytosol | 4.1.99.11 | - | -
VNDH 2 | H2O + NAD+ + 4-Hydroxybenzaldehyde => 2 H+ + NADH + 4-Hydroxybenzoate | cytosol | 1.2.1.64 | BP0919 | -
4-hydroxybenzoate--coenzyme A ligase | ATP + CoA + 4-Hydroxybenzoate => AMP + Diphosphate + 4 hydroxybenoyl CoA | cytosol | 6.2.1.27 | BP0311 | -